One subsystem of EMBL GEMs Kingella oralis ATCC 51147, a genome-scale metabolic model of Kingella oralis ATCC 51147: 35 reactions and 18 genes.
The model file names no subsystems; reactions are grouped by the subsystem or pathway that their identifiers have in BiGG, VMH, KEGG or MetaCyc, so a group may be only a fragment of its pathway.

reaction | equation | compartment | EC | gene rule | PMID
Arabinose-5-phosphate isomerase | D-Ribulose 5-phosphate <=> D-Arabinose 5-phosphate | cytosol | 5.3.1.13 | H3L93_RS01935 | -
N-acetylmuramate 6-phosphate hydrolase | N-acetylmuramate 6-phosphate + H2O => N-Acetyl-D-glucosamine 6-phosphate + D-Lactate | cytosol | 4.2.1.126 | - | -
Alcohol dehydrogenase (methanol) | Methanol + NAD+ <=> Formaldehyde + H+ + NADH | cytosol | 1.1.1.244 | - | -
L-fucose isomerase | D Arabinose <=> D-Ribulose | cytosol | 5.3.1.3 | mutS | -
L-arabinose isomerase | L-Arabinose <=> L-Ribulose | cytosol | 5.3.1.4 | - | -
L-ribulokinase (L-ribulose) | ATP + L-Ribulose => ADP + H+ + L-Ribulose 5-phosphate | cytosol | 2.7.1.16 | - | -
L-ribulose-phosphate 4-epimerase | L-Ribulose 5-phosphate <=> D-Xylulose 5-phosphate | cytosol | 5.1.3.4 | - | -
Arginine deiminase | L-Arginine + H2O => L-Citrulline + Ammonium | cytosol | 3.5.3.6 | arcA | -
3,5-cyclic-nucleotide phosphodiesterase | H2O + Cyclic diguanosine monophosphate => H+ + 5-Phosphoguanylyl(3->5)guanosine | cytosol | - | H3L93_RS04930 or H3L93_RS04925 | -
Fatty acid oxidation (Butanoyl-CoA ) | Butanoyl-CoA + FAD + H2O + NAD+ => Acetoacetyl-CoA + FADH2 + H+ + NADH | cytosol | - | - | -
Glycerol-3-phosphate dehydrogenase (NADP) | Glycerol 3-phosphate + NADP+ <=> Dihydroxyacetone phosphate + H+ + NADPH | cytosol | 1.1.1.94 | H3L93_RS09840 | -
Galactokinase | ATP + D-Galactose <=> ADP + Alpha-D-Galactose 1-phosphate + H+ | cytosol | 2.7.1.6 | galK | -
UDPglucose--hexose-1-phosphate uridylyltransferase | Alpha-D-Galactose 1-phosphate + UDPglucose <=> D-Glucose 1-phosphate + UDPgalactose | cytosol | 2.7.7.12 | galT | -
UDPglucose 4-epimerase | UDPglucose <=> UDPgalactose | cytosol | 5.1.3.2 | pseB or galE | -
Gluconokinase | ATP + D-Gluconate => 6-Phospho-D-gluconate + ADP + H+ | cytosol | 2.7.1.12 | H3L93_RS05475 | -
Phosphoglycolate phosphatase | 2-Phosphoglycolate + H2O => Glycolate + Phosphate | cytosol | 3.1.3.18 | H3L93_RS04005 | -
Phosphomannomutase | D-Mannose 1-phosphate <=> D-Mannose 6-phosphate | cytosol | 5.4.2.8 | H3L93_RS03090 | -
Pyruvate synthase | 2-Oxobutanoate + CoA + Ferredoxin (oxidized form 4:2) <=> CO2 + H+ + Propanoyl-CoA + Ferredoxin (reduced form 4:2) | cytosol | - | - | -
Propanoyl-CoA: succinate CoA-transferase | Propanoyl-CoA + Succinate => Propionate (n-C3:0) + Succinyl-CoA | cytosol | 2.8.3.1 | scpC | -
Acetate-CoA ligase (ADP-forming) | ATP + CoA + Propionate (n-C3:0) => ADP + Phosphate + Propanoyl-CoA | cytosol | 6.2.1.13 | - | -
Phosphate acetyltransferase | Phosphate + Propanoyl-CoA => CoA + Propanoyl phosphate | cytosol | 2.3.1.8 | pta | -
Propionate kinase | ADP + Propanoyl phosphate <=> ATP + Propionate (n-C3:0) | cytosol | 2.7.2.15 | - | -
Phosphopentomutase | Alpha-D-Ribose 1-phosphate <=> Alpha-D-Ribose 5-phosphate | cytosol | 5.4.2, 5.4.2.2, 5.4.2.7 | - | -
Phosphopentomutase 2 (deoxyribose) | 2-Deoxy-D-ribose 1-phosphate <=> 2-Deoxy-D-ribose 5-phosphate | cytosol | 5.4.2.7 | - | -
Deoxyribose-phosphate aldolase | 2-Deoxy-D-ribose 5-phosphate => Acetaldehyde + Glyceraldehyde 3-phosphate | cytosol | 4.1.2.4 | deoC | -
Tartronate semialdehyde reductase | 2-Hydroxy-3-oxopropanoate + H+ + NADH <=> (R)-Glycerate + NAD+ | cytosol | 1.1.1.60 | - | -
UDP-N-acetyl-D-galactosamine pyrophosphohydrolase (periplasm) | H2O + UDP-N-acetyl-D-galactosamine => N-Acetyl-D-galactosamine 1-phosphate + 2 H+ + UMP | periplasm | 3.6.1.45 | ushA | -
UDP-N-acetyl-D-glucosamine pyrophosphohydrolase (periplasm) | H2O + UDP-N-acetyl-D-glucosamine => N-Acetyl-D-glucosamine 1-phosphate + 2 H+ + UMP | periplasm | 3.6.1.45 | ushA | -
UDPgalactose pyrophosphohydrolase | H2O + UDPgalactose => Alpha-D-Galactose 1-phosphate + 2 H+ + UMP | periplasm | 3.6.1.45 | ushA | -
D-galactose 1-phosphatase | Alpha-D-Galactose 1-phosphate + H2O => D-Galactose + Phosphate | periplasm | 3.1.3.94 | - | -
UDPglucose pyrophosphohydrolase | H2O + UDPglucose => D-Glucose 1-phosphate + 2 H+ + UMP | periplasm | 3.6.1.9 | ushA | -
UDP-D-glucuronate pyrophosphohydrolase (periplasm) | H2O + UDP-D-glucuronate => D-Glucuronate 1-phosphate + 2 H+ + UMP | periplasm | - | ushA | -
Glucuronate 1-phosphate phosphatase (periplasm) | D-Glucuronate 1-phosphate + H2O => D-Glucuronate + Phosphate | periplasm | - | - | -
Xylose isomerase | D-Glucose <=> D-Fructose | cytosol | 5.3.1.5 | - | -
Hexokinase (D-fructose:ATP) | ATP + D-Fructose => ADP + D-Fructose 6-phosphate + H+ | cytosol | 2.7.1.4 | H3L93_RS04785 | -

Subsystem: Alternate Carbon Metabolism